Phenylalanine, tyrosine and tryptophan biosynthesis in an organism or community that the file does not name
Subsystem of model_thermofilum_v4 (SophiaSantos/DesignOptimizationMicrobialCommunities), a genome-scale metabolic model of an organism or community that the file does not name. It holds 3 reactions and 1 gene.

1. L-Serine + Indoleglycerol phosphate <=> L-Tryptophan + D-Glyceraldehyde 3-phosphate + H2O (R02722__cytop), EC 4.2.1.20
   L-Serine + Indoleglycerol phosphate <-> D-Glyceraldehyde 3-phosphate + L-Tryptophan + H2O  (cytoplasmic)
   Genes: N186_RS07300
   KEGG R02722

2. Indoleglycerol phosphate <=> Indole + D-Glyceraldehyde 3-phosphate (R02340__cytop), EC 4.1.2.8, 4.2.1.20
   Indoleglycerol phosphate <-> D-Glyceraldehyde 3-phosphate + Indole  (cytoplasmic)
   Genes: N186_RS07300
   KEGG R02340

3. L-Serine + Indole => L-Tryptophan + H2O (R00674__cytop), EC 4.2.1.122, 4.2.1.20
   L-Serine + Indole -> L-Tryptophan + H2O  (cytoplasmic)
   Genes: N186_RS07300
   KEGG R00674